# Glyoxylate and dicarboxylate metabolism - Shewanella sp. Arc9-LZ
KEGG pathway shea00630
Organism: Shewanella sp. Arc9-LZ (Prokaryotes > Bacteria > other Gammaproteobacteria > Shewanella)
Projected from a reference pathway through KEGG orthologs, so not all of it need apply to this organism.
Class: Metabolism > Carbohydrate metabolism

[Glyoxylate cycle (module M00012, complete in this genome)]
1) Acetyl-CoA + Oxaloacetate <=> Citrate. Citrate + CoA <=> Acetyl-CoA + H2O + Oxaloacetate (R00351, EC 2.3.3.1, 2.3.3.5). Catalysed by citrate synthase: GUY17_12455; 2-methylcitrate synthase: prpC (GUY17_09755).
2) Citrate <=> cis-Aconitate. Citrate <=> cis-Aconitate + H2O (R01325, EC 4.2.1.3). Catalysed by aconitate hydratase 2 / 2-methylisocitrate dehydratase: acnB (GUY17_19540); aconitate hydratase A / 2-methylisocitrate dehydratase: acnA (GUY17_01225).
3) cis-Aconitate <=> Isocitrate. Isocitrate <=> cis-Aconitate + H2O (R01900, EC 4.2.1.3). Catalysed by aconitate hydratase 2 / 2-methylisocitrate dehydratase: acnB; aconitate hydratase A / 2-methylisocitrate dehydratase: acnA.
4) Isocitrate => Glyoxylate. Isocitrate <=> Succinate + Glyoxylate (R00479, EC 4.1.3.1). Catalysed by isocitrate/methylisocitrate lyase: GUY17_03930, aceA (GUY17_06040).
5) Acetyl-CoA + Glyoxylate <=> (S)-Malate. (S)-Malate + CoA <=> Acetyl-CoA + H2O + Glyoxylate (R00472, EC 2.3.3.9). Catalysed by malate synthase: GUY17_03940.
6) (S)-Malate <=> Oxaloacetate. (S)-Malate + NAD+ <=> Oxaloacetate + NADH + H+ (R00342, EC 1.1.1.37). Catalysed by malate dehydrogenase: mdh (GUY17_03740).

[Photorespiration (module M00532, partly present)]
1) D-Ribulose 1,5-bisphosphate => 2-Phosphoglycolate + 3-Phospho-D-glycerate. Reaction R03140. No gene is listed for this step.
2) 2-Phosphoglycolate => Glycolate. 2-Phosphoglycolate + H2O <=> Glycolate + Orthophosphate (R01334, EC 3.1.3.18). Catalysed by phosphoglycolate phosphatase: GUY17_02010, GUY17_12935.
3) Glycolate + Oxygen <=> Glyoxylate + Hydrogen peroxide. Reaction R00475. No gene is listed for this step.
4) Hydrogen peroxide => Oxygen. 2 Hydrogen peroxide <=> Oxygen + 2 H2O (R00009, EC 1.11.1.6). Catalysed by catalase: GUY17_03090.
5) From the product of step 3: Glyoxylate + L-Glutamate => 2-Oxoglutarate + Glycine. Glycine + 2-Oxoglutarate <=> Glyoxylate + L-Glutamate (R00372, EC 2.6.1.44). Catalysed by alanine-glyoxylate transaminase / serine-glyoxylate transaminase / serine-pyruvate transaminase: GUY17_02230.
Alternative to step 5: Glyoxylate => Glycine. L-Alanine + Glyoxylate <=> Pyruvate + Glycine (R00369, EC 2.6.1.44). Catalysed by alanine-glyoxylate transaminase / serine-glyoxylate transaminase / serine-pyruvate transaminase: GUY17_02230.
6) Glycine => L-Serine. 5,10-Methylenetetrahydrofolate + Glycine + H2O <=> Tetrahydrofolate + L-Serine (R00945, EC 2.1.2.1). Catalysed by glycine hydroxymethyltransferase: GUY17_05530.
7) L-Serine + Glyoxylate <=> Hydroxypyruvate + Glycine (R00588, EC 2.6.1.45). Catalysed by alanine-glyoxylate transaminase / serine-glyoxylate transaminase / serine-pyruvate transaminase: GUY17_02230.
8) Hydroxypyruvate => D-Glycerate. D-Glycerate + NAD+ <=> Hydroxypyruvate + NADH + H+ (R01388, EC 1.1.1.29). Catalysed by glycerate dehydrogenase: GUY17_16295.
9) D-Glycerate => 3-Phospho-D-glycerate. Reaction R01514. No gene is listed for this step.
10) From the product of step 7: Glycine => Ammonia. Glycine + Tetrahydrofolate + NAD+ <=> 5,10-Methylenetetrahydrofolate + Ammonia + CO2 + NADH + H+ (R01221, EC 1.4.1.27). Catalysed by glycine cleavage system P protein (glycine dehydrogenase): gcvP (GUY17_03865); dihydrolipoyl dehydrogenase: lpdA (GUY17_19560); glycine cleavage system T protein (aminomethyltransferase): gcvT (GUY17_03855); glycine cleavage system H protein: gcvH (GUY17_03860).

[Further reactions]
Acetyl-CoA => Acetoacetyl-CoA. 2 Acetyl-CoA <=> CoA + Acetoacetyl-CoA (R00238, EC 2.3.1.9). Catalysed by acetyl-CoA C-acetyltransferase: GUY17_13675.
Formate <=> CO2. Formate + NAD+ <=> H+ + CO2 + NADH (R00519, EC 1.17.1.9). Catalysed by formate dehydrogenase major subunit: GUY17_00300, GUY17_04330; formate dehydrogenase iron-sulfur subunit: GUY17_00305; formate dehydrogenase subunit gamma: GUY17_00310.
Glycolate <=> Glyoxylate. Glycolate + NAD+ <=> Glyoxylate + NADH + H+ (R00717, EC 1.1.1.29). Catalysed by glycerate dehydrogenase: GUY17_16295.
L-Glutamate => L-Glutamine. ATP + L-Glutamate + Ammonia <=> ADP + Orthophosphate + L-Glutamine (R00253, EC 6.3.1.2). Catalysed by glutamine synthetase: GUY17_01720, GUY17_16090.
D-Glycerate => 2-Phospho-D-glycerate. D-Glycerate + ATP <=> 2-Phospho-D-glycerate + ADP (R08572, EC 2.7.1.165). Catalysed by glycerate 2-kinase: GUY17_06920.
Acetate => Acetyl-CoA. ATP + Acetate + CoA <=> AMP + Diphosphate + Acetyl-CoA (R00235, EC 6.2.1.1). Catalysed by acetyl-CoA synthetase: acs (GUY17_13050).
4-Hydroxy-2-oxoglutarate <=> Pyruvate + Glyoxylate (R00470, EC 4.1.3.42). Catalysed by 2-dehydro-3-deoxyphosphogluconate aldolase / (4S)-4-hydroxy-2-oxoglutarate aldolase: GUY17_09945.
N-Formylderivatives => Formate. 10-Formyltetrahydrofolate + H2O <=> Formate + Tetrahydrofolate (R00944, EC 3.5.1.10). Catalysed by formyltetrahydrofolate deformylase: purU (GUY17_14060).

[Other genes on the map]
GUY17_06035: malate synthase
GUY17_12880

[Modules complete in this genome]
Glyoxylate cycle (M00012)
Glycine cleavage system (M00621)
